One subsystem of Model Exported from COBRA Toolbox (emilpaulitz/PCM), a genome-scale metabolic model of an organism or community that the file does not name: 7 reactions and 1 gene.

reaction | equation | compartment | EC | gene rule | PMID
ATP:dTDP phosphotransferase | Adenosine 5-triphosphate + H+, proton + dTDP => Adenosine 5-diphosphate + dTTP | chloroplast | - | ATBla_1_5G61990 | -
ATP:dTDP phosphotransferase (reversible) | Adenosine 5-diphosphate + dTTP => Adenosine 5-triphosphate + H+, proton + dTDP | chloroplast | - | ATBla_1_5G61990 | -
ATP:dCDP phosphotransferase | Adenosine 5-triphosphate + H+, proton + dCDP => Adenosine 5-diphosphate + dCTP | chloroplast | - | ATBla_1_5G61990 | -
ATP:dCDP phosphotransferase (reversible) | Adenosine 5-diphosphate + dCTP => Adenosine 5-triphosphate + H+, proton + dCDP | chloroplast | - | ATBla_1_5G61990 | -
ATP:dUDP phosphotransferase | Adenosine 5-triphosphate + dUDP => Adenosine 5-diphosphate + dUTP | chloroplast | - | ATBla_1_5G61990 | -
ATP:dUDP phosphotransferase (reversible) | Adenosine 5-diphosphate + dUTP => Adenosine 5-triphosphate + dUDP | chloroplast | - | ATBla_1_5G61990 | -
dUTP nucleotidohydrolase | H2O, water + H+, proton + dUTP => Diphosphate, Pyrophosphate + dUMP | chloroplast | - | - | -

Subsystem: MetaCyc:pyrimidine deoxyribonucleotides de novo biosynthesis I